Glyoxylate and dicarboxylate metabolism in Parabacteroides johnsonii
Subsystem of Parabacteroides_johnsonii (ChildrenGutMicrobialGEMs), a genome-scale metabolic model of Parabacteroides johnsonii. It holds 7 reactions.

1. glycolaldehyde:NAD+ oxidoreductase, EC 1.2.1.21
   H2O + NAD + Glycolaldehyde => 2 H+ + NADH + Glycolate  (cyrosol)

2. Glycolate:NAD+ oxidoreductase, EC 1.1.1.26
   NAD + Glycolate <=> H+ + NADH + Glyoxalate  (cyrosol)

3. Glycolate:NADP+ oxidoreductase, EC 1.1.1.26
   NADP + Glycolate <=> H+ + NADPH + Glyoxalate  (cyrosol)

4. 4-Hydroxy-2-oxoglutarate glyoxylate-lyase, EC 4.1.1.3
   4-Hydroxy-2-oxoglutarate <=> Pyruvate + Glyoxalate  (cyrosol)

5. hydrogen-peroxide:hydrogen-peroxide oxidoreductase, EC 1.11.1.21
   2 H2O2 => 2 H2O + O2  (cyrosol)

6. 2-Phosphoglycolate phosphohydrolase, EC 3.1.3.18
   H2O + 2-Phosphoglycolate => H+ + Phosphate + Glycolate  (cyrosol)

7. Hydroxypyruvate ketol-isomerase, EC 5.3.1.22
   Hydroxypyruvate <=> Tartronate semialdehyde  (cyrosol)